Ubiquinone and other terpenoid-quinone biosynthesis in Gardnerella vaginalis (strain ATCC 14019 / 317)
Subsystem of Path2Models BMID000000141481, a genome-scale metabolic model of Gardnerella vaginalis (strain ATCC 14019 / 317). It holds 4 reactions and 2 genes.
The model assigns no subsystems; reactions are grouped by the KEGG pathway of their KEGG reaction, so a group may be only a fragment of its pathway. Arrows are two-way because the pipeline did not curate directions.

- 1,4-dihydroxy-2-naphthoate + all-trans-Octaprenyl diphosphate <-> diphosphate(3-) + CO(2) + 2-Demethylmenaquinone in the intracellular. all-trans-polyprenyl diphosphate:1,4-dihydroxy-2-naphthoate polyprenyltransferase (EC 2.5.1.74), encoded by HMPREF0421_20560.
- 1,4-dihydroxy-2-naphthoate + Phytyl diphosphate <-> diphosphate(3-) + CO(2) + demethylphylloquinone in the intracellular. R06858 (EC 2.5.1.-), encoded by HMPREF0421_20560.
- 2-oxoglutarate + L-tyrosine zwitterion <-> 3-(4-hydroxyphenyl)pyruvate + L-glutamate in the intracellular. L-tyrosine:2-oxoglutarate aminotransferase (EC 2.6.1.1, 2.6.1.5, 2.6.1.57, 2.6.1.9), encoded by HMPREF0421_21299.
- chorismate(2-) <-> isochorismate(2-) in the intracellular. chorismate hydroxymutase (EC 5.4.4.2, 5.4.99.6), no gene assigned.

Genes: HMPREF0421_20560, HMPREF0421_21299